Arginine and proline metabolism in Bifidobacterium animalis lactis BB 12
Subsystem of AGORA2 Bifidobacterium animalis lactis BB 12, a genome-scale metabolic model of Bifidobacterium animalis lactis BB 12, version 2.01. It holds 10 reactions and 13 genes.

1. acetylglutamate kinase, EC 2.7.2.8
   N-acetyl-L-glutamate(2-) + ATP → N-acetyl-L-gamma-glutamyl phosphate(3-) + ADP  (cytosol)
   Genes: 552531.3.1214_19.peg or 552531.3.1355_2.peg

2. N-acetylornithine carbamoyltransferase, EC 2.1.3.9
   N(2)-acetyl-L-ornithine + Carbamoyl phosphate → N-Acetyl-L-citrulline + phosphate  (cytosol)
   Genes: 552531.5.peg.1231

3. acetylornithine transaminase, EC 2.6.1.11
   N(2)-acetyl-L-ornithine + 2-Oxoglutarate ⇌ 2-acetamido-5-oxopentanoate + L-glutamate  (cytosol)
   Genes: 552531.3.1213_7.peg

4. glutamate 5-kinase, EC 2.7.2.11
   ATP + L-glutamate → ADP + L-Glutamate 5-phosphate  (cytosol)
   Genes: 552531.3.798.peg

5. Glutamate-5-semialdehyde dehydrogenase, reversible, EC 1.2.1.41
   L-Glutamate 5-phosphate + H+ + NADPH ⇌ L-Glutamate 5-semialdehyde + NADP+ + phosphate  (cytosol)
   Genes: 552531.5.peg.1247

6. L-Erythro-4-Hydroxyglutamate:2-Oxoglutarate Aminotransferase, EC 2.6.1.1
   2-Oxoglutarate + erythro-4-hydroxy-L-glutamate(1-) → 4-hydroxy-2-oxoglutarate(2-) + L-glutamate  (cytosol)
   Genes: 552531.5.peg.1344 or 552531.5.peg.759 or 552531.5.peg.147 or 552531.5.peg.1342 or 552531.5.peg.812

7. methylthioadenosine nucleosidase, EC 3.2.2.16
   5-Methylthioadenosine + H2O → 5-Methylthio-D-ribose + Adenine  (cytosol)
   Genes: 552531.5.peg.850 and 552531.5.peg.850

8. L-ProlineNADP+ 5-oxidoreductase, EC 1.5.1.2
   NADP+ + L-proline ⇌ 1-Pyrroline-5-carboxylate + 2 H+ + NADPH  (cytosol)
   Genes: 552531.5.peg.1559

9. L-ProlineNAD+ 5-Oxidoreductase, EC 1.5.1.2, 1.5.99.8
   NAD+ + L-proline → 1-Pyrroline-5-carboxylate + 2 H+ + NADH  (cytosol)
   Genes: 552531.5.peg.1559

10. urease, EC 3.5.1.5
   H2O + 2 H+ + Urea → CO2 + 2 Ammonium  (cytosol)